Path2Models BMID000000142800: Sulfur metabolism
Organism: Dehalobacter sp. CF
4 reactions and 5 genes.
The model assigns no subsystems; reactions are grouped by the KEGG pathway of their KEGG reaction, so a group may be only a fragment of its pathway. Arrows are two-way because the pipeline did not curate directions.

- acetate + L-cysteine zwitterion ⇌ O-acetyl-L-serine zwitterion + hydrogen sulfide in the intracellular. O3-acetyl-L-serine:hydrogen-sulfide 2-amino-2-carboxyethyltransferase (EC 2.5.1.47, 2.5.1.49, 2.5.1.65, 4.2.99.8), encoded by DCF50_p1751 or DCF50_p719.
- CoA + O-acetyl-L-serine zwitterion ⇌ acetyl-CoA(4-) + L-serine in the intracellular. acetyl-CoA:L-serine O-acetyltransferase (EC 2.3.1.30), encoded by DCF50_p1753.
- CoA + O-succinyl-L-homoserinate(1-) ⇌ L-homoserine zwitterion + succinyl-CoA(5-) in the intracellular. Succinyl-CoA:L-homoserine O-succinyltransferase (EC 2.3.1.46), encoded by DCF50_p1745.
- H(+) + thioredoxin disulfide + adenosine 3',5'-bisphosphate + HSO(3)(-) ⇌ thioredoxin + 3'-phosphoadenosine-5'-phosphosulfate in the intracellular. adenosine 3',5'-bisphosphate,sulfite:oxidized-thioredoxin oxidoreductase (3'-phosphoadenosine-5'-phosphosulfate -forming) (EC 1.8.4.8), encoded by DCF50_p2468.

Genes: DCF50_p1751, DCF50_p719, DCF50_p1753, DCF50_p1745, DCF50_p2468